One subsystem of AGORA2 Streptococcus pneumoniae GA49138, a genome-scale metabolic model of Streptococcus pneumoniae GA49138, version 2.01: 22 reactions and 15 genes.

1. Carbamoyl-Phosphate Synthase (Glutamine-Hydrolysing), EC 6.3.5.5
   2 ATP + L-glutamine + Water + Bicarbonate -> 2 ADP + Carbamoyl phosphate + L-glutamate + 2 proton + hydrogenphosphate  (cytosol)
   Genes: 760851.3.1208_1.peg or 760851.3.1209_4.peg
   Rhea 18636; KEGG R00575; MetaNetX MNXR96485

2. aspartate carbamoyltransferase, EC 2.1.3.2
   L-aspartate + Carbamoyl phosphate -> N-Carbamoyl-L-aspartate + proton + hydrogenphosphate  (cytosol)
   Genes: 760851.3.1210_5.peg
   Rhea 20016; KEGG R01397; MetaNetX MNXR96080

3. Dihydroorotase, EC 3.5.2.3
   (S)-dihydroorotate + Water <-> N-Carbamoyl-L-aspartate + proton  (cytosol)
   Genes: 760851.3.970_6.peg
   Rhea 24299; KEGG R01993; MetaNetX MNXR97428

4. CTP Synthase (Glutamine), EC 6.3.4.2
   ATP + L-glutamine + Water + UTP -> ADP + CTP + L-glutamate + 2 proton + hydrogenphosphate  (cytosol)
   Genes: 760851.3.481_19.peg
   Rhea 26429; KEGG R00573; MetaNetX MNXR96945

5. Fumarate dependent DHORD, EC 1.3.98.1
   (S)-dihydroorotate + Fumarate -> Orotate + Succinate  (cytosol)
   Genes: 760851.3.724_9.peg

6. Orotidine-5-phosphate pyrophosphate phosphoribosyltransferase, EC 2.4.2.10
   Orotate + 5-Phospho-alpha-D-ribose 1-diphosphate -> Orotidine 5-phosphate + Diphosphate  (cytosol)
   Genes: 760851.3.661_13.peg
   MetaNetX MNXR69599

7. Orotidine-5-Phosphate Decarboxylase, EC 4.1.1.23
   proton + Orotidine 5-phosphate -> Carbon dioxide + UMP  (cytosol)
   Genes: 760851.3.660_14.peg
   Rhea 11599; KEGG R00965; MetaNetX MNXR102190

8. Uridine Kinase (ATP:Uridine), EC 2.7.1.213, 2.7.1.48
   ATP + Uridine -> ADP + proton + UMP  (cytosol)
   Genes: SPAR110_RS08720
   KEGG R00964; MetaNetX MNXR105162

9. cytidine kinase (dCTP:Cytidine), EC 2.7.1.48
   Cytidine + dCTP -> CMP + dCDP + proton  (cytosol)
   Genes: SPAR110_RS08720
   MetaNetX MNXR73903

10. cytidine kinase (dUTP:Cytidine), EC 2.7.1.48
   Cytidine + dUTP -> CMP + dUDP + proton  (cytosol)
   Genes: SPAR110_RS08720
   MetaNetX MNXR73904

11. cytidine kinase (dATP:Cytidine), EC 2.7.1.48
   Cytidine + dATP -> CMP + dADP + proton  (cytosol)
   Genes: SPAR110_RS08720
   MetaNetX MNXR59265

12. cytidine kinase (dGTP:Cytidine), EC 2.7.1.48
   Cytidine + dGTP -> CMP + dGDP + proton  (cytosol)
   Genes: SPAR110_RS08720
   MetaNetX MNXR73843

13. cytidine kinase (dTTP:Cytidine), EC 2.7.1.48
   Cytidine + dTTP -> CMP + dTDP + proton  (cytosol)
   Genes: SPAR110_RS08720
   MetaNetX MNXR73844

14. uridine kinase (GTP:Uridine), EC 2.7.1.48
   GTP + Uridine -> GDP + proton + UMP  (cytosol)
   Genes: SPAR110_RS08720
   KEGG R00968; MetaNetX MNXR105163

15. uridine kinase (ITP:Uridine), EC 2.7.1.48
   ITP(3-) + Uridine -> proton + IDP(3-) + UMP  (cytosol)
   Genes: SPAR110_RS08720
   KEGG R00970; MetaNetX MNXR105164

16. uridine kinase (UTP:Uridine), EC 2.7.1.48
   Uridine + UTP -> proton + UDP + UMP  (cytosol)
   Genes: SPAR110_RS08720
   MetaNetX MNXR73712

17. uridine kinase (dCTP:Uridine), EC 2.7.1.48
   dCTP + Uridine -> dCDP + proton + UMP  (cytosol)
   Genes: SPAR110_RS08720
   MetaNetX MNXR73895

18. uridine kinase (dUTP:Uridine), EC 2.7.1.48
   dUTP + Uridine -> dUDP + proton + UMP  (cytosol)
   Genes: SPAR110_RS08720
   MetaNetX MNXR73896

19. uridine kinase (dATP:Uridine), EC 2.7.1.48
   dATP + Uridine -> dADP + proton + UMP  (cytosol)
   Genes: SPAR110_RS08720
   MetaNetX MNXR59266

20. uridine kinase (dGTP:Uridine), EC 2.7.1.48
   dGTP + Uridine -> dGDP + proton + UMP  (cytosol)
   Genes: SPAR110_RS08720
   MetaNetX MNXR73814

21. uridine kinase (dTTP:Uridine), EC 2.7.1.48
   dTTP + Uridine -> dTDP + proton + UMP  (cytosol)
   Genes: SPAR110_RS08720
   MetaNetX MNXR73845

22. yUMP synthetase, EC 4.2.1.70
   alpha-D-Ribose 5-phosphate + uracil <-> Water + Pseudouridine 5-phosphate  (cytosol)
   Genes: (SPAR110_RS08730 and SPAR110_RS10470) or ((SPAR110_RS04515 or SPAR110_RS06320) and unknown genes and SPAR110_RS07470 and unknown gene and SPAR110_RS11710)
   MetaNetX MNXR70083

Subsystem: Pyrimidine synthesis